One subsystem of ecModel_batch (SysBioChalmers/EnzymeConstrained_humanModels), a genome-scale metabolic model of Homo sapiens: 21240 reactions and 2308 genes (part 75 of 103).
The model file names no subsystems; reactions are grouped by the subsystem or pathway that their identifiers have in BiGG, VMH, KEGG or MetaCyc, so a group may be only a fragment of its pathway.

reaction | equation | compartment | EC | gene rule | PMID
Formation of 1-Oleoylglycerophosphoethanolamine (Delta 9) by Phospholipase A2 (No6) | 1.32749e-08 prot_O60733 [extracellular] + pmet_PEOLE_HSPLA2 [cytosol] => H+ [cytosol] + R Total 2 Position [cytosol] + 1-Oleoylglycerophosphoethanolamine (Delta 9) [cytosol] | several | - | PLA2G6 | -
Formation of 1-Oleoylglycerophosphoethanolamine (Delta 9) by Phospholipase A2 (No7) | 1.32749e-08 prot_P14555 [extracellular] + pmet_PEOLE_HSPLA2 [cytosol] => H+ [cytosol] + R Total 2 Position [cytosol] + 1-Oleoylglycerophosphoethanolamine (Delta 9) [cytosol] | several | - | PLA2G2A | -
Formation of 1-Oleoylglycerophosphoethanolamine (Delta 9) by Phospholipase A2 (No8) | 1.32749e-08 prot_P0C869 [extracellular] + pmet_PEOLE_HSPLA2 [cytosol] => H+ [cytosol] + R Total 2 Position [cytosol] + 1-Oleoylglycerophosphoethanolamine (Delta 9) [cytosol] | several | - | PLA2G4B | -
Formation of 1-Palmitoleoylglycerophosphocholine (Delta 9) by Phospholipase A2 (No1) | 1.32749e-08 prot_Q9NZ20 [extracellular] + pmet_PCHOLPALME_HSPLA2 [cytosol] => H+ [cytosol] + R Total 2 Position [cytosol] + 1-Palmitoleoylglycerophosphocholine (Delta 9) [cytosol] | several | - | PLA2G3 | -
Formation of 1-Palmitoleoylglycerophosphocholine (Delta 9) by Phospholipase A2 (No2) | 1.32749e-08 prot_P47712 [extracellular] + pmet_PCHOLPALME_HSPLA2 [cytosol] => H+ [cytosol] + R Total 2 Position [cytosol] + 1-Palmitoleoylglycerophosphocholine (Delta 9) [cytosol] | several | - | PLA2G4A | -
Formation of 1-Palmitoleoylglycerophosphocholine (Delta 9) by Phospholipase A2 (No3) | 1.32749e-08 prot_Q9BZM1 [extracellular] + pmet_PCHOLPALME_HSPLA2 [cytosol] => H+ [cytosol] + R Total 2 Position [cytosol] + 1-Palmitoleoylglycerophosphocholine (Delta 9) [cytosol] | several | - | PLA2G12A | -
Formation of 1-Palmitoleoylglycerophosphocholine (Delta 9) by Phospholipase A2 (No4) | 1.32749e-08 prot_P39877 [extracellular] + pmet_PCHOLPALME_HSPLA2 [cytosol] => H+ [cytosol] + R Total 2 Position [cytosol] + 1-Palmitoleoylglycerophosphocholine (Delta 9) [cytosol] | several | - | PLA2G5 | -
Formation of 1-Palmitoleoylglycerophosphocholine (Delta 9) by Phospholipase A2 (No5) | 1.32749e-08 prot_Q9BZM2 [extracellular] + pmet_PCHOLPALME_HSPLA2 [cytosol] => H+ [cytosol] + R Total 2 Position [cytosol] + 1-Palmitoleoylglycerophosphocholine (Delta 9) [cytosol] | several | - | PLA2G2F | -
Formation of 1-Palmitoleoylglycerophosphocholine (Delta 9) by Phospholipase A2 (No6) | 1.32749e-08 prot_O60733 [extracellular] + pmet_PCHOLPALME_HSPLA2 [cytosol] => H+ [cytosol] + R Total 2 Position [cytosol] + 1-Palmitoleoylglycerophosphocholine (Delta 9) [cytosol] | several | - | PLA2G6 | -
Formation of 1-Palmitoleoylglycerophosphocholine (Delta 9) by Phospholipase A2 (No7) | 1.32749e-08 prot_P14555 [extracellular] + pmet_PCHOLPALME_HSPLA2 [cytosol] => H+ [cytosol] + R Total 2 Position [cytosol] + 1-Palmitoleoylglycerophosphocholine (Delta 9) [cytosol] | several | - | PLA2G2A | -
Formation of 1-Palmitoleoylglycerophosphocholine (Delta 9) by Phospholipase A2 (No8) | 1.32749e-08 prot_P0C869 [extracellular] + pmet_PCHOLPALME_HSPLA2 [cytosol] => H+ [cytosol] + R Total 2 Position [cytosol] + 1-Palmitoleoylglycerophosphocholine (Delta 9) [cytosol] | several | - | PLA2G4B | -
Formation of 1-Palmitoylglycerophosphocholine by Phospholipase A2 (No1) | 1.32749e-08 prot_Q9NZ20 [extracellular] + pmet_PCHOLPALM_HSPLA2 [cytosol] => H+ [cytosol] + R Total 2 Position [cytosol] + 1-Palmitoylglycerophosphocholine [cytosol] | several | - | PLA2G3 | -
Formation of 1-Palmitoylglycerophosphocholine by Phospholipase A2 (No2) | 1.32749e-08 prot_P47712 [extracellular] + pmet_PCHOLPALM_HSPLA2 [cytosol] => H+ [cytosol] + R Total 2 Position [cytosol] + 1-Palmitoylglycerophosphocholine [cytosol] | several | - | PLA2G4A | -
Formation of 1-Palmitoylglycerophosphocholine by Phospholipase A2 (No3) | 1.32749e-08 prot_Q9BZM1 [extracellular] + pmet_PCHOLPALM_HSPLA2 [cytosol] => H+ [cytosol] + R Total 2 Position [cytosol] + 1-Palmitoylglycerophosphocholine [cytosol] | several | - | PLA2G12A | -
Formation of 1-Palmitoylglycerophosphocholine by Phospholipase A2 (No4) | 1.32749e-08 prot_P39877 [extracellular] + pmet_PCHOLPALM_HSPLA2 [cytosol] => H+ [cytosol] + R Total 2 Position [cytosol] + 1-Palmitoylglycerophosphocholine [cytosol] | several | - | PLA2G5 | -
Formation of 1-Palmitoylglycerophosphocholine by Phospholipase A2 (No5) | 1.32749e-08 prot_Q9BZM2 [extracellular] + pmet_PCHOLPALM_HSPLA2 [cytosol] => H+ [cytosol] + R Total 2 Position [cytosol] + 1-Palmitoylglycerophosphocholine [cytosol] | several | - | PLA2G2F | -
Formation of 1-Palmitoylglycerophosphocholine by Phospholipase A2 (No6) | 1.32749e-08 prot_O60733 [extracellular] + pmet_PCHOLPALM_HSPLA2 [cytosol] => H+ [cytosol] + R Total 2 Position [cytosol] + 1-Palmitoylglycerophosphocholine [cytosol] | several | - | PLA2G6 | -
Formation of 1-Palmitoylglycerophosphocholine by Phospholipase A2 (No7) | 1.32749e-08 prot_P14555 [extracellular] + pmet_PCHOLPALM_HSPLA2 [cytosol] => H+ [cytosol] + R Total 2 Position [cytosol] + 1-Palmitoylglycerophosphocholine [cytosol] | several | - | PLA2G2A | -
Formation of 1-Palmitoylglycerophosphocholine by Phospholipase A2 (No8) | 1.32749e-08 prot_P0C869 [extracellular] + pmet_PCHOLPALM_HSPLA2 [cytosol] => H+ [cytosol] + R Total 2 Position [cytosol] + 1-Palmitoylglycerophosphocholine [cytosol] | several | - | PLA2G4B | -
Formation of 1-Palmitoylglycerophosphoethanolamine by Phospholipase A2 (No1) | 1.32749e-08 prot_Q9NZ20 [extracellular] + pmet_PEPALM_HSPLA2 [cytosol] => H+ [cytosol] + R Total 2 Position [cytosol] + 1-Palmitoylglycerophosphoethanolamine [cytosol] | several | - | PLA2G3 | -
Formation of 1-Palmitoylglycerophosphoethanolamine by Phospholipase A2 (No2) | 1.32749e-08 prot_P47712 [extracellular] + pmet_PEPALM_HSPLA2 [cytosol] => H+ [cytosol] + R Total 2 Position [cytosol] + 1-Palmitoylglycerophosphoethanolamine [cytosol] | several | - | PLA2G4A | -
Formation of 1-Palmitoylglycerophosphoethanolamine by Phospholipase A2 (No3) | 1.32749e-08 prot_Q9BZM1 [extracellular] + pmet_PEPALM_HSPLA2 [cytosol] => H+ [cytosol] + R Total 2 Position [cytosol] + 1-Palmitoylglycerophosphoethanolamine [cytosol] | several | - | PLA2G12A | -
Formation of 1-Palmitoylglycerophosphoethanolamine by Phospholipase A2 (No4) | 1.32749e-08 prot_P39877 [extracellular] + pmet_PEPALM_HSPLA2 [cytosol] => H+ [cytosol] + R Total 2 Position [cytosol] + 1-Palmitoylglycerophosphoethanolamine [cytosol] | several | - | PLA2G5 | -
Formation of 1-Palmitoylglycerophosphoethanolamine by Phospholipase A2 (No5) | 1.32749e-08 prot_Q9BZM2 [extracellular] + pmet_PEPALM_HSPLA2 [cytosol] => H+ [cytosol] + R Total 2 Position [cytosol] + 1-Palmitoylglycerophosphoethanolamine [cytosol] | several | - | PLA2G2F | -
Formation of 1-Palmitoylglycerophosphoethanolamine by Phospholipase A2 (No6) | 1.32749e-08 prot_O60733 [extracellular] + pmet_PEPALM_HSPLA2 [cytosol] => H+ [cytosol] + R Total 2 Position [cytosol] + 1-Palmitoylglycerophosphoethanolamine [cytosol] | several | - | PLA2G6 | -
Formation of 1-Palmitoylglycerophosphoethanolamine by Phospholipase A2 (No7) | 1.32749e-08 prot_P14555 [extracellular] + pmet_PEPALM_HSPLA2 [cytosol] => H+ [cytosol] + R Total 2 Position [cytosol] + 1-Palmitoylglycerophosphoethanolamine [cytosol] | several | - | PLA2G2A | -
Formation of 1-Palmitoylglycerophosphoethanolamine by Phospholipase A2 (No8) | 1.32749e-08 prot_P0C869 [extracellular] + pmet_PEPALM_HSPLA2 [cytosol] => H+ [cytosol] + R Total 2 Position [cytosol] + 1-Palmitoylglycerophosphoethanolamine [cytosol] | several | - | PLA2G4B | -
Formation of 1-Palmitoylglycerophosphoinositol by Phospholipase A2 (No1) | 1.32749e-08 prot_Q9NZ20 [extracellular] + pmet_PAILPALM_HSPLA2 [cytosol] => H+ [cytosol] + R Total 2 Position [cytosol] + 1-Palmitoylglycerophosphoinositol [cytosol] | several | - | PLA2G3 | -
Formation of 1-Palmitoylglycerophosphoinositol by Phospholipase A2 (No2) | 1.32749e-08 prot_P47712 [extracellular] + pmet_PAILPALM_HSPLA2 [cytosol] => H+ [cytosol] + R Total 2 Position [cytosol] + 1-Palmitoylglycerophosphoinositol [cytosol] | several | - | PLA2G4A | -
Formation of 1-Palmitoylglycerophosphoinositol by Phospholipase A2 (No3) | 1.32749e-08 prot_Q9BZM1 [extracellular] + pmet_PAILPALM_HSPLA2 [cytosol] => H+ [cytosol] + R Total 2 Position [cytosol] + 1-Palmitoylglycerophosphoinositol [cytosol] | several | - | PLA2G12A | -
Formation of 1-Palmitoylglycerophosphoinositol by Phospholipase A2 (No4) | 1.32749e-08 prot_P39877 [extracellular] + pmet_PAILPALM_HSPLA2 [cytosol] => H+ [cytosol] + R Total 2 Position [cytosol] + 1-Palmitoylglycerophosphoinositol [cytosol] | several | - | PLA2G5 | -
Formation of 1-Palmitoylglycerophosphoinositol by Phospholipase A2 (No5) | 1.32749e-08 prot_Q9BZM2 [extracellular] + pmet_PAILPALM_HSPLA2 [cytosol] => H+ [cytosol] + R Total 2 Position [cytosol] + 1-Palmitoylglycerophosphoinositol [cytosol] | several | - | PLA2G2F | -
Formation of 1-Palmitoylglycerophosphoinositol by Phospholipase A2 (No6) | 1.32749e-08 prot_O60733 [extracellular] + pmet_PAILPALM_HSPLA2 [cytosol] => H+ [cytosol] + R Total 2 Position [cytosol] + 1-Palmitoylglycerophosphoinositol [cytosol] | several | - | PLA2G6 | -
Formation of 1-Palmitoylglycerophosphoinositol by Phospholipase A2 (No7) | 1.32749e-08 prot_P14555 [extracellular] + pmet_PAILPALM_HSPLA2 [cytosol] => H+ [cytosol] + R Total 2 Position [cytosol] + 1-Palmitoylglycerophosphoinositol [cytosol] | several | - | PLA2G2A | -
Formation of 1-Palmitoylglycerophosphoinositol by Phospholipase A2 (No8) | 1.32749e-08 prot_P0C869 [extracellular] + pmet_PAILPALM_HSPLA2 [cytosol] => H+ [cytosol] + R Total 2 Position [cytosol] + 1-Palmitoylglycerophosphoinositol [cytosol] | several | - | PLA2G4B | -
Formation of 1-Stearoylglycerophosphocholine by Phospholipase A2 (No1) | 1.32749e-08 prot_Q9NZ20 [extracellular] + pmet_PCHOLSTE_HSPLA2 [cytosol] => H+ [cytosol] + R Total 2 Position [cytosol] + 1-Stearoylglycerophosphocholine [cytosol] | several | - | PLA2G3 | -
Formation of 1-Stearoylglycerophosphocholine by Phospholipase A2 (No2) | 1.32749e-08 prot_P47712 [extracellular] + pmet_PCHOLSTE_HSPLA2 [cytosol] => H+ [cytosol] + R Total 2 Position [cytosol] + 1-Stearoylglycerophosphocholine [cytosol] | several | - | PLA2G4A | -
Formation of 1-Stearoylglycerophosphocholine by Phospholipase A2 (No3) | 1.32749e-08 prot_Q9BZM1 [extracellular] + pmet_PCHOLSTE_HSPLA2 [cytosol] => H+ [cytosol] + R Total 2 Position [cytosol] + 1-Stearoylglycerophosphocholine [cytosol] | several | - | PLA2G12A | -
Formation of 1-Stearoylglycerophosphocholine by Phospholipase A2 (No4) | 1.32749e-08 prot_P39877 [extracellular] + pmet_PCHOLSTE_HSPLA2 [cytosol] => H+ [cytosol] + R Total 2 Position [cytosol] + 1-Stearoylglycerophosphocholine [cytosol] | several | - | PLA2G5 | -
Formation of 1-Stearoylglycerophosphocholine by Phospholipase A2 (No5) | 1.32749e-08 prot_Q9BZM2 [extracellular] + pmet_PCHOLSTE_HSPLA2 [cytosol] => H+ [cytosol] + R Total 2 Position [cytosol] + 1-Stearoylglycerophosphocholine [cytosol] | several | - | PLA2G2F | -
Formation of 1-Stearoylglycerophosphocholine by Phospholipase A2 (No6) | 1.32749e-08 prot_O60733 [extracellular] + pmet_PCHOLSTE_HSPLA2 [cytosol] => H+ [cytosol] + R Total 2 Position [cytosol] + 1-Stearoylglycerophosphocholine [cytosol] | several | - | PLA2G6 | -
Formation of 1-Stearoylglycerophosphocholine by Phospholipase A2 (No7) | 1.32749e-08 prot_P14555 [extracellular] + pmet_PCHOLSTE_HSPLA2 [cytosol] => H+ [cytosol] + R Total 2 Position [cytosol] + 1-Stearoylglycerophosphocholine [cytosol] | several | - | PLA2G2A | -
Formation of 1-Stearoylglycerophosphocholine by Phospholipase A2 (No8) | 1.32749e-08 prot_P0C869 [extracellular] + pmet_PCHOLSTE_HSPLA2 [cytosol] => H+ [cytosol] + R Total 2 Position [cytosol] + 1-Stearoylglycerophosphocholine [cytosol] | several | - | PLA2G4B | -
Formation of 2-Linoleoylglycerophosphocholine by Phospholipase A2 (No1) | 1.32749e-08 prot_Q9NZ20 [extracellular] + pmet_PCHOL2LINL_HSPLA2 [cytosol] => H+ [cytosol] + R Total 2 Position [cytosol] + 2-Linoleoylglycerophosphocholine [cytosol] | several | - | PLA2G3 | -
Formation of 2-Linoleoylglycerophosphocholine by Phospholipase A2 (No2) | 1.32749e-08 prot_P47712 [extracellular] + pmet_PCHOL2LINL_HSPLA2 [cytosol] => H+ [cytosol] + R Total 2 Position [cytosol] + 2-Linoleoylglycerophosphocholine [cytosol] | several | - | PLA2G4A | -
Formation of 2-Linoleoylglycerophosphocholine by Phospholipase A2 (No3) | 1.32749e-08 prot_Q9BZM1 [extracellular] + pmet_PCHOL2LINL_HSPLA2 [cytosol] => H+ [cytosol] + R Total 2 Position [cytosol] + 2-Linoleoylglycerophosphocholine [cytosol] | several | - | PLA2G12A | -
Formation of 2-Linoleoylglycerophosphocholine by Phospholipase A2 (No4) | 1.32749e-08 prot_P39877 [extracellular] + pmet_PCHOL2LINL_HSPLA2 [cytosol] => H+ [cytosol] + R Total 2 Position [cytosol] + 2-Linoleoylglycerophosphocholine [cytosol] | several | - | PLA2G5 | -
Formation of 2-Linoleoylglycerophosphocholine by Phospholipase A2 (No5) | 1.32749e-08 prot_Q9BZM2 [extracellular] + pmet_PCHOL2LINL_HSPLA2 [cytosol] => H+ [cytosol] + R Total 2 Position [cytosol] + 2-Linoleoylglycerophosphocholine [cytosol] | several | - | PLA2G2F | -
Formation of 2-Linoleoylglycerophosphocholine by Phospholipase A2 (No6) | 1.32749e-08 prot_O60733 [extracellular] + pmet_PCHOL2LINL_HSPLA2 [cytosol] => H+ [cytosol] + R Total 2 Position [cytosol] + 2-Linoleoylglycerophosphocholine [cytosol] | several | - | PLA2G6 | -
Formation of 2-Linoleoylglycerophosphocholine by Phospholipase A2 (No7) | 1.32749e-08 prot_P14555 [extracellular] + pmet_PCHOL2LINL_HSPLA2 [cytosol] => H+ [cytosol] + R Total 2 Position [cytosol] + 2-Linoleoylglycerophosphocholine [cytosol] | several | - | PLA2G2A | -
Formation of 2-Linoleoylglycerophosphocholine by Phospholipase A2 (No8) | 1.32749e-08 prot_P0C869 [extracellular] + pmet_PCHOL2LINL_HSPLA2 [cytosol] => H+ [cytosol] + R Total 2 Position [cytosol] + 2-Linoleoylglycerophosphocholine [cytosol] | several | - | PLA2G4B | -
Formation of 2-Linoleoylglycerophosphoethanolamine by Phospholipase A2 (No1) | 1.32749e-08 prot_Q9NZ20 [extracellular] + pmet_PE2LINL_HSPLA2 [cytosol] => H+ [cytosol] + R Total 2 Position [cytosol] + 2-Linoleoylglycerophosphoethanolamine [cytosol] | several | - | PLA2G3 | -
Formation of 2-Linoleoylglycerophosphoethanolamine by Phospholipase A2 (No2) | 1.32749e-08 prot_P47712 [extracellular] + pmet_PE2LINL_HSPLA2 [cytosol] => H+ [cytosol] + R Total 2 Position [cytosol] + 2-Linoleoylglycerophosphoethanolamine [cytosol] | several | - | PLA2G4A | -
Formation of 2-Linoleoylglycerophosphoethanolamine by Phospholipase A2 (No3) | 1.32749e-08 prot_Q9BZM1 [extracellular] + pmet_PE2LINL_HSPLA2 [cytosol] => H+ [cytosol] + R Total 2 Position [cytosol] + 2-Linoleoylglycerophosphoethanolamine [cytosol] | several | - | PLA2G12A | -
Formation of 2-Linoleoylglycerophosphoethanolamine by Phospholipase A2 (No4) | 1.32749e-08 prot_P39877 [extracellular] + pmet_PE2LINL_HSPLA2 [cytosol] => H+ [cytosol] + R Total 2 Position [cytosol] + 2-Linoleoylglycerophosphoethanolamine [cytosol] | several | - | PLA2G5 | -
Formation of 2-Linoleoylglycerophosphoethanolamine by Phospholipase A2 (No5) | 1.32749e-08 prot_Q9BZM2 [extracellular] + pmet_PE2LINL_HSPLA2 [cytosol] => H+ [cytosol] + R Total 2 Position [cytosol] + 2-Linoleoylglycerophosphoethanolamine [cytosol] | several | - | PLA2G2F | -
Formation of 2-Linoleoylglycerophosphoethanolamine by Phospholipase A2 (No6) | 1.32749e-08 prot_O60733 [extracellular] + pmet_PE2LINL_HSPLA2 [cytosol] => H+ [cytosol] + R Total 2 Position [cytosol] + 2-Linoleoylglycerophosphoethanolamine [cytosol] | several | - | PLA2G6 | -
Formation of 2-Linoleoylglycerophosphoethanolamine by Phospholipase A2 (No7) | 1.32749e-08 prot_P14555 [extracellular] + pmet_PE2LINL_HSPLA2 [cytosol] => H+ [cytosol] + R Total 2 Position [cytosol] + 2-Linoleoylglycerophosphoethanolamine [cytosol] | several | - | PLA2G2A | -
Formation of 2-Linoleoylglycerophosphoethanolamine by Phospholipase A2 (No8) | 1.32749e-08 prot_P0C869 [extracellular] + pmet_PE2LINL_HSPLA2 [cytosol] => H+ [cytosol] + R Total 2 Position [cytosol] + 2-Linoleoylglycerophosphoethanolamine [cytosol] | several | - | PLA2G4B | -
Formation of 2-Oleoylglycerophosphocholine by Phospholipase A2 (No1) | 1.32749e-08 prot_Q9NZ20 [extracellular] + pmet_PCHOL2OLE_HSPLA2 [cytosol] => H+ [cytosol] + R Total 2 Position [cytosol] + 2-Oleoylglycerophosphocholine [cytosol] | several | - | PLA2G3 | -
Formation of 2-Oleoylglycerophosphocholine by Phospholipase A2 (No2) | 1.32749e-08 prot_P47712 [extracellular] + pmet_PCHOL2OLE_HSPLA2 [cytosol] => H+ [cytosol] + R Total 2 Position [cytosol] + 2-Oleoylglycerophosphocholine [cytosol] | several | - | PLA2G4A | -
Formation of 2-Oleoylglycerophosphocholine by Phospholipase A2 (No3) | 1.32749e-08 prot_Q9BZM1 [extracellular] + pmet_PCHOL2OLE_HSPLA2 [cytosol] => H+ [cytosol] + R Total 2 Position [cytosol] + 2-Oleoylglycerophosphocholine [cytosol] | several | - | PLA2G12A | -
Formation of 2-Oleoylglycerophosphocholine by Phospholipase A2 (No4) | 1.32749e-08 prot_P39877 [extracellular] + pmet_PCHOL2OLE_HSPLA2 [cytosol] => H+ [cytosol] + R Total 2 Position [cytosol] + 2-Oleoylglycerophosphocholine [cytosol] | several | - | PLA2G5 | -
Formation of 2-Oleoylglycerophosphocholine by Phospholipase A2 (No5) | 1.32749e-08 prot_Q9BZM2 [extracellular] + pmet_PCHOL2OLE_HSPLA2 [cytosol] => H+ [cytosol] + R Total 2 Position [cytosol] + 2-Oleoylglycerophosphocholine [cytosol] | several | - | PLA2G2F | -
Formation of 2-Oleoylglycerophosphocholine by Phospholipase A2 (No6) | 1.32749e-08 prot_O60733 [extracellular] + pmet_PCHOL2OLE_HSPLA2 [cytosol] => H+ [cytosol] + R Total 2 Position [cytosol] + 2-Oleoylglycerophosphocholine [cytosol] | several | - | PLA2G6 | -
Formation of 2-Oleoylglycerophosphocholine by Phospholipase A2 (No7) | 1.32749e-08 prot_P14555 [extracellular] + pmet_PCHOL2OLE_HSPLA2 [cytosol] => H+ [cytosol] + R Total 2 Position [cytosol] + 2-Oleoylglycerophosphocholine [cytosol] | several | - | PLA2G2A | -
Formation of 2-Oleoylglycerophosphocholine by Phospholipase A2 (No8) | 1.32749e-08 prot_P0C869 [extracellular] + pmet_PCHOL2OLE_HSPLA2 [cytosol] => H+ [cytosol] + R Total 2 Position [cytosol] + 2-Oleoylglycerophosphocholine [cytosol] | several | - | PLA2G4B | -
Formation of 2-Palmitoylglycerophosphocholine by Phospholipase A2 (No1) | 1.32749e-08 prot_Q9NZ20 [extracellular] + pmet_PCHOL2PALM_HSPLA2 [cytosol] => H+ [cytosol] + R Total 2 Position [cytosol] + 2-Palmitoylglycerophosphocholine [cytosol] | several | - | PLA2G3 | -
Formation of 2-Palmitoylglycerophosphocholine by Phospholipase A2 (No2) | 1.32749e-08 prot_P47712 [extracellular] + pmet_PCHOL2PALM_HSPLA2 [cytosol] => H+ [cytosol] + R Total 2 Position [cytosol] + 2-Palmitoylglycerophosphocholine [cytosol] | several | - | PLA2G4A | -
Formation of 2-Palmitoylglycerophosphocholine by Phospholipase A2 (No3) | 1.32749e-08 prot_Q9BZM1 [extracellular] + pmet_PCHOL2PALM_HSPLA2 [cytosol] => H+ [cytosol] + R Total 2 Position [cytosol] + 2-Palmitoylglycerophosphocholine [cytosol] | several | - | PLA2G12A | -
Formation of 2-Palmitoylglycerophosphocholine by Phospholipase A2 (No4) | 1.32749e-08 prot_P39877 [extracellular] + pmet_PCHOL2PALM_HSPLA2 [cytosol] => H+ [cytosol] + R Total 2 Position [cytosol] + 2-Palmitoylglycerophosphocholine [cytosol] | several | - | PLA2G5 | -
Formation of 2-Palmitoylglycerophosphocholine by Phospholipase A2 (No5) | 1.32749e-08 prot_Q9BZM2 [extracellular] + pmet_PCHOL2PALM_HSPLA2 [cytosol] => H+ [cytosol] + R Total 2 Position [cytosol] + 2-Palmitoylglycerophosphocholine [cytosol] | several | - | PLA2G2F | -
Formation of 2-Palmitoylglycerophosphocholine by Phospholipase A2 (No6) | 1.32749e-08 prot_O60733 [extracellular] + pmet_PCHOL2PALM_HSPLA2 [cytosol] => H+ [cytosol] + R Total 2 Position [cytosol] + 2-Palmitoylglycerophosphocholine [cytosol] | several | - | PLA2G6 | -
Formation of 2-Palmitoylglycerophosphocholine by Phospholipase A2 (No7) | 1.32749e-08 prot_P14555 [extracellular] + pmet_PCHOL2PALM_HSPLA2 [cytosol] => H+ [cytosol] + R Total 2 Position [cytosol] + 2-Palmitoylglycerophosphocholine [cytosol] | several | - | PLA2G2A | -
Formation of 2-Palmitoylglycerophosphocholine by Phospholipase A2 (No8) | 1.32749e-08 prot_P0C869 [extracellular] + pmet_PCHOL2PALM_HSPLA2 [cytosol] => H+ [cytosol] + R Total 2 Position [cytosol] + 2-Palmitoylglycerophosphocholine [cytosol] | several | - | PLA2G4B | -
Formation of 2-Stearoylglycerophosphocholine by Phospholipase A2 (No1) | 1.32749e-08 prot_Q9NZ20 [extracellular] + pmet_PCHOL2STE_HSPLA2 [cytosol] => H+ [cytosol] + R Total 2 Position [cytosol] + 2-Stearoylglycerophosphocholine [cytosol] | several | - | PLA2G3 | -
Formation of 2-Stearoylglycerophosphocholine by Phospholipase A2 (No2) | 1.32749e-08 prot_P47712 [extracellular] + pmet_PCHOL2STE_HSPLA2 [cytosol] => H+ [cytosol] + R Total 2 Position [cytosol] + 2-Stearoylglycerophosphocholine [cytosol] | several | - | PLA2G4A | -
Formation of 2-Stearoylglycerophosphocholine by Phospholipase A2 (No3) | 1.32749e-08 prot_Q9BZM1 [extracellular] + pmet_PCHOL2STE_HSPLA2 [cytosol] => H+ [cytosol] + R Total 2 Position [cytosol] + 2-Stearoylglycerophosphocholine [cytosol] | several | - | PLA2G12A | -
Formation of 2-Stearoylglycerophosphocholine by Phospholipase A2 (No4) | 1.32749e-08 prot_P39877 [extracellular] + pmet_PCHOL2STE_HSPLA2 [cytosol] => H+ [cytosol] + R Total 2 Position [cytosol] + 2-Stearoylglycerophosphocholine [cytosol] | several | - | PLA2G5 | -
Formation of 2-Stearoylglycerophosphocholine by Phospholipase A2 (No5) | 1.32749e-08 prot_Q9BZM2 [extracellular] + pmet_PCHOL2STE_HSPLA2 [cytosol] => H+ [cytosol] + R Total 2 Position [cytosol] + 2-Stearoylglycerophosphocholine [cytosol] | several | - | PLA2G2F | -
Formation of 2-Stearoylglycerophosphocholine by Phospholipase A2 (No6) | 1.32749e-08 prot_O60733 [extracellular] + pmet_PCHOL2STE_HSPLA2 [cytosol] => H+ [cytosol] + R Total 2 Position [cytosol] + 2-Stearoylglycerophosphocholine [cytosol] | several | - | PLA2G6 | -
Formation of 2-Stearoylglycerophosphocholine by Phospholipase A2 (No7) | 1.32749e-08 prot_P14555 [extracellular] + pmet_PCHOL2STE_HSPLA2 [cytosol] => H+ [cytosol] + R Total 2 Position [cytosol] + 2-Stearoylglycerophosphocholine [cytosol] | several | - | PLA2G2A | -
Formation of 2-Stearoylglycerophosphocholine by Phospholipase A2 (No8) | 1.32749e-08 prot_P0C869 [extracellular] + pmet_PCHOL2STE_HSPLA2 [cytosol] => H+ [cytosol] + R Total 2 Position [cytosol] + 2-Stearoylglycerophosphocholine [cytosol] | several | - | PLA2G4B | -
Formation of 1-Pentadecanoylglycerophosphocholine, Sn1-Lpc (15:0) by Phospholipase A2 (No1) | 1.32749e-08 prot_Q9NZ20 [extracellular] + pmet_PCHOLN15_HSPLA2 [cytosol] => H+ [cytosol] + R Total 2 Position [cytosol] + 1-Pentadecanoylglycerophosphocholine, Sn1-Lpc (15:0) [cytosol] | several | - | PLA2G3 | -
Formation of 1-Pentadecanoylglycerophosphocholine, Sn1-Lpc (15:0) by Phospholipase A2 (No2) | 1.32749e-08 prot_P47712 [extracellular] + pmet_PCHOLN15_HSPLA2 [cytosol] => H+ [cytosol] + R Total 2 Position [cytosol] + 1-Pentadecanoylglycerophosphocholine, Sn1-Lpc (15:0) [cytosol] | several | - | PLA2G4A | -
Formation of 1-Pentadecanoylglycerophosphocholine, Sn1-Lpc (15:0) by Phospholipase A2 (No3) | 1.32749e-08 prot_Q9BZM1 [extracellular] + pmet_PCHOLN15_HSPLA2 [cytosol] => H+ [cytosol] + R Total 2 Position [cytosol] + 1-Pentadecanoylglycerophosphocholine, Sn1-Lpc (15:0) [cytosol] | several | - | PLA2G12A | -
Formation of 1-Pentadecanoylglycerophosphocholine, Sn1-Lpc (15:0) by Phospholipase A2 (No4) | 1.32749e-08 prot_P39877 [extracellular] + pmet_PCHOLN15_HSPLA2 [cytosol] => H+ [cytosol] + R Total 2 Position [cytosol] + 1-Pentadecanoylglycerophosphocholine, Sn1-Lpc (15:0) [cytosol] | several | - | PLA2G5 | -
Formation of 1-Pentadecanoylglycerophosphocholine, Sn1-Lpc (15:0) by Phospholipase A2 (No5) | 1.32749e-08 prot_Q9BZM2 [extracellular] + pmet_PCHOLN15_HSPLA2 [cytosol] => H+ [cytosol] + R Total 2 Position [cytosol] + 1-Pentadecanoylglycerophosphocholine, Sn1-Lpc (15:0) [cytosol] | several | - | PLA2G2F | -
Formation of 1-Pentadecanoylglycerophosphocholine, Sn1-Lpc (15:0) by Phospholipase A2 (No6) | 1.32749e-08 prot_O60733 [extracellular] + pmet_PCHOLN15_HSPLA2 [cytosol] => H+ [cytosol] + R Total 2 Position [cytosol] + 1-Pentadecanoylglycerophosphocholine, Sn1-Lpc (15:0) [cytosol] | several | - | PLA2G6 | -
Formation of 1-Pentadecanoylglycerophosphocholine, Sn1-Lpc (15:0) by Phospholipase A2 (No7) | 1.32749e-08 prot_P14555 [extracellular] + pmet_PCHOLN15_HSPLA2 [cytosol] => H+ [cytosol] + R Total 2 Position [cytosol] + 1-Pentadecanoylglycerophosphocholine, Sn1-Lpc (15:0) [cytosol] | several | - | PLA2G2A | -
Formation of 1-Pentadecanoylglycerophosphocholine, Sn1-Lpc (15:0) by Phospholipase A2 (No8) | 1.32749e-08 prot_P0C869 [extracellular] + pmet_PCHOLN15_HSPLA2 [cytosol] => H+ [cytosol] + R Total 2 Position [cytosol] + 1-Pentadecanoylglycerophosphocholine, Sn1-Lpc (15:0) [cytosol] | several | - | PLA2G4B | -
Formation of 1-Arachidonoyl-Glycero-3-Phosphocholine by Phospholipase A2 (No1) | 1.32749e-08 prot_Q9NZ20 [extracellular] + pmet_PCHOLAR_HSPLA2 [cytosol] => H+ [cytosol] + R Total 2 Position [cytosol] + 1-Arachidonoyl-Glycero-3-Phosphocholine [cytosol] | several | - | PLA2G3 | -
Formation of 1-Arachidonoyl-Glycero-3-Phosphocholine by Phospholipase A2 (No2) | 1.32749e-08 prot_P47712 [extracellular] + pmet_PCHOLAR_HSPLA2 [cytosol] => H+ [cytosol] + R Total 2 Position [cytosol] + 1-Arachidonoyl-Glycero-3-Phosphocholine [cytosol] | several | - | PLA2G4A | -
Formation of 1-Arachidonoyl-Glycero-3-Phosphocholine by Phospholipase A2 (No3) | 1.32749e-08 prot_Q9BZM1 [extracellular] + pmet_PCHOLAR_HSPLA2 [cytosol] => H+ [cytosol] + R Total 2 Position [cytosol] + 1-Arachidonoyl-Glycero-3-Phosphocholine [cytosol] | several | - | PLA2G12A | -
Formation of 1-Arachidonoyl-Glycero-3-Phosphocholine by Phospholipase A2 (No4) | 1.32749e-08 prot_P39877 [extracellular] + pmet_PCHOLAR_HSPLA2 [cytosol] => H+ [cytosol] + R Total 2 Position [cytosol] + 1-Arachidonoyl-Glycero-3-Phosphocholine [cytosol] | several | - | PLA2G5 | -
Formation of 1-Arachidonoyl-Glycero-3-Phosphocholine by Phospholipase A2 (No5) | 1.32749e-08 prot_Q9BZM2 [extracellular] + pmet_PCHOLAR_HSPLA2 [cytosol] => H+ [cytosol] + R Total 2 Position [cytosol] + 1-Arachidonoyl-Glycero-3-Phosphocholine [cytosol] | several | - | PLA2G2F | -
Formation of 1-Arachidonoyl-Glycero-3-Phosphocholine by Phospholipase A2 (No6) | 1.32749e-08 prot_O60733 [extracellular] + pmet_PCHOLAR_HSPLA2 [cytosol] => H+ [cytosol] + R Total 2 Position [cytosol] + 1-Arachidonoyl-Glycero-3-Phosphocholine [cytosol] | several | - | PLA2G6 | -
Formation of 1-Arachidonoyl-Glycero-3-Phosphocholine by Phospholipase A2 (No7) | 1.32749e-08 prot_P14555 [extracellular] + pmet_PCHOLAR_HSPLA2 [cytosol] => H+ [cytosol] + R Total 2 Position [cytosol] + 1-Arachidonoyl-Glycero-3-Phosphocholine [cytosol] | several | - | PLA2G2A | -
Formation of 1-Arachidonoyl-Glycero-3-Phosphocholine by Phospholipase A2 (No8) | 1.32749e-08 prot_P0C869 [extracellular] + pmet_PCHOLAR_HSPLA2 [cytosol] => H+ [cytosol] + R Total 2 Position [cytosol] + 1-Arachidonoyl-Glycero-3-Phosphocholine [cytosol] | several | - | PLA2G4B | -
Formation of 1-Octadeca-Trienoylglycerophosphocholine, Sn1-Lpc (18:3, Delta 9, 12, 15) by Phospholipase A2 (No1) | 1.32749e-08 prot_Q9NZ20 [extracellular] + pmet_PCHOLN183_HSPLA2 [cytosol] => H+ [cytosol] + R Total 2 Position [cytosol] + 1-Octadeca-Trienoylglycerophosphocholine, Sn1-Lpc (18:3, Delta 9, 12, 15) [cytosol] | several | - | PLA2G3 | -
Formation of 1-Octadeca-Trienoylglycerophosphocholine, Sn1-Lpc (18:3, Delta 9, 12, 15) by Phospholipase A2 (No2) | 1.32749e-08 prot_P47712 [extracellular] + pmet_PCHOLN183_HSPLA2 [cytosol] => H+ [cytosol] + R Total 2 Position [cytosol] + 1-Octadeca-Trienoylglycerophosphocholine, Sn1-Lpc (18:3, Delta 9, 12, 15) [cytosol] | several | - | PLA2G4A | -
Formation of 1-Octadeca-Trienoylglycerophosphocholine, Sn1-Lpc (18:3, Delta 9, 12, 15) by Phospholipase A2 (No3) | 1.32749e-08 prot_Q9BZM1 [extracellular] + pmet_PCHOLN183_HSPLA2 [cytosol] => H+ [cytosol] + R Total 2 Position [cytosol] + 1-Octadeca-Trienoylglycerophosphocholine, Sn1-Lpc (18:3, Delta 9, 12, 15) [cytosol] | several | - | PLA2G12A | -
Formation of 1-Octadeca-Trienoylglycerophosphocholine, Sn1-Lpc (18:3, Delta 9, 12, 15) by Phospholipase A2 (No4) | 1.32749e-08 prot_P39877 [extracellular] + pmet_PCHOLN183_HSPLA2 [cytosol] => H+ [cytosol] + R Total 2 Position [cytosol] + 1-Octadeca-Trienoylglycerophosphocholine, Sn1-Lpc (18:3, Delta 9, 12, 15) [cytosol] | several | - | PLA2G5 | -
Formation of 1-Octadeca-Trienoylglycerophosphocholine, Sn1-Lpc (18:3, Delta 9, 12, 15) by Phospholipase A2 (No5) | 1.32749e-08 prot_Q9BZM2 [extracellular] + pmet_PCHOLN183_HSPLA2 [cytosol] => H+ [cytosol] + R Total 2 Position [cytosol] + 1-Octadeca-Trienoylglycerophosphocholine, Sn1-Lpc (18:3, Delta 9, 12, 15) [cytosol] | several | - | PLA2G2F | -
Formation of 1-Octadeca-Trienoylglycerophosphocholine, Sn1-Lpc (18:3, Delta 9, 12, 15) by Phospholipase A2 (No6) | 1.32749e-08 prot_O60733 [extracellular] + pmet_PCHOLN183_HSPLA2 [cytosol] => H+ [cytosol] + R Total 2 Position [cytosol] + 1-Octadeca-Trienoylglycerophosphocholine, Sn1-Lpc (18:3, Delta 9, 12, 15) [cytosol] | several | - | PLA2G6 | -
Formation of 1-Octadeca-Trienoylglycerophosphocholine, Sn1-Lpc (18:3, Delta 9, 12, 15) by Phospholipase A2 (No7) | 1.32749e-08 prot_P14555 [extracellular] + pmet_PCHOLN183_HSPLA2 [cytosol] => H+ [cytosol] + R Total 2 Position [cytosol] + 1-Octadeca-Trienoylglycerophosphocholine, Sn1-Lpc (18:3, Delta 9, 12, 15) [cytosol] | several | - | PLA2G2A | -
Formation of 1-Octadeca-Trienoylglycerophosphocholine, Sn1-Lpc (18:3, Delta 9, 12, 15) by Phospholipase A2 (No8) | 1.32749e-08 prot_P0C869 [extracellular] + pmet_PCHOLN183_HSPLA2 [cytosol] => H+ [cytosol] + R Total 2 Position [cytosol] + 1-Octadeca-Trienoylglycerophosphocholine, Sn1-Lpc (18:3, Delta 9, 12, 15) [cytosol] | several | - | PLA2G4B | -
Formation of 1-Octadeca-Trienoylglycerophosphocholine, Sn1-Lpc (18:3, Delta 6, 9, 12) by Phospholipase A2 (No1) | 1.32749e-08 prot_Q9NZ20 [extracellular] + pmet_PCHOLN1836_HSPLA2 [cytosol] => H+ [cytosol] + R Total 2 Position [cytosol] + 1-Octadeca-Trienoylglycerophosphocholine, Sn1-Lpc (18:3, Delta 6, 9, 12) [cytosol] | several | - | PLA2G3 | -
Formation of 1-Octadeca-Trienoylglycerophosphocholine, Sn1-Lpc (18:3, Delta 6, 9, 12) by Phospholipase A2 (No2) | 1.32749e-08 prot_P47712 [extracellular] + pmet_PCHOLN1836_HSPLA2 [cytosol] => H+ [cytosol] + R Total 2 Position [cytosol] + 1-Octadeca-Trienoylglycerophosphocholine, Sn1-Lpc (18:3, Delta 6, 9, 12) [cytosol] | several | - | PLA2G4A | -
Formation of 1-Octadeca-Trienoylglycerophosphocholine, Sn1-Lpc (18:3, Delta 6, 9, 12) by Phospholipase A2 (No3) | 1.32749e-08 prot_Q9BZM1 [extracellular] + pmet_PCHOLN1836_HSPLA2 [cytosol] => H+ [cytosol] + R Total 2 Position [cytosol] + 1-Octadeca-Trienoylglycerophosphocholine, Sn1-Lpc (18:3, Delta 6, 9, 12) [cytosol] | several | - | PLA2G12A | -
Formation of 1-Octadeca-Trienoylglycerophosphocholine, Sn1-Lpc (18:3, Delta 6, 9, 12) by Phospholipase A2 (No4) | 1.32749e-08 prot_P39877 [extracellular] + pmet_PCHOLN1836_HSPLA2 [cytosol] => H+ [cytosol] + R Total 2 Position [cytosol] + 1-Octadeca-Trienoylglycerophosphocholine, Sn1-Lpc (18:3, Delta 6, 9, 12) [cytosol] | several | - | PLA2G5 | -
Formation of 1-Octadeca-Trienoylglycerophosphocholine, Sn1-Lpc (18:3, Delta 6, 9, 12) by Phospholipase A2 (No5) | 1.32749e-08 prot_Q9BZM2 [extracellular] + pmet_PCHOLN1836_HSPLA2 [cytosol] => H+ [cytosol] + R Total 2 Position [cytosol] + 1-Octadeca-Trienoylglycerophosphocholine, Sn1-Lpc (18:3, Delta 6, 9, 12) [cytosol] | several | - | PLA2G2F | -
Formation of 1-Octadeca-Trienoylglycerophosphocholine, Sn1-Lpc (18:3, Delta 6, 9, 12) by Phospholipase A2 (No6) | 1.32749e-08 prot_O60733 [extracellular] + pmet_PCHOLN1836_HSPLA2 [cytosol] => H+ [cytosol] + R Total 2 Position [cytosol] + 1-Octadeca-Trienoylglycerophosphocholine, Sn1-Lpc (18:3, Delta 6, 9, 12) [cytosol] | several | - | PLA2G6 | -
Formation of 1-Octadeca-Trienoylglycerophosphocholine, Sn1-Lpc (18:3, Delta 6, 9, 12) by Phospholipase A2 (No7) | 1.32749e-08 prot_P14555 [extracellular] + pmet_PCHOLN1836_HSPLA2 [cytosol] => H+ [cytosol] + R Total 2 Position [cytosol] + 1-Octadeca-Trienoylglycerophosphocholine, Sn1-Lpc (18:3, Delta 6, 9, 12) [cytosol] | several | - | PLA2G2A | -
Formation of 1-Octadeca-Trienoylglycerophosphocholine, Sn1-Lpc (18:3, Delta 6, 9, 12) by Phospholipase A2 (No8) | 1.32749e-08 prot_P0C869 [extracellular] + pmet_PCHOLN1836_HSPLA2 [cytosol] => H+ [cytosol] + R Total 2 Position [cytosol] + 1-Octadeca-Trienoylglycerophosphocholine, Sn1-Lpc (18:3, Delta 6, 9, 12) [cytosol] | several | - | PLA2G4B | -
Formation of 1-NoNADecanoylglycerophosphocholine, Sn1-Lpc (19:0) by Phospholipase A2 (No1) | 1.32749e-08 prot_Q9NZ20 [extracellular] + pmet_PCHOLN19_HSPLA2 [cytosol] => H+ [cytosol] + R Total 2 Position [cytosol] + 1-Nonadecanoylglycerophosphocholine, Sn1-Lpc (19:0) [cytosol] | several | - | PLA2G3 | -
Formation of 1-NoNADecanoylglycerophosphocholine, Sn1-Lpc (19:0) by Phospholipase A2 (No2) | 1.32749e-08 prot_P47712 [extracellular] + pmet_PCHOLN19_HSPLA2 [cytosol] => H+ [cytosol] + R Total 2 Position [cytosol] + 1-Nonadecanoylglycerophosphocholine, Sn1-Lpc (19:0) [cytosol] | several | - | PLA2G4A | -
Formation of 1-NoNADecanoylglycerophosphocholine, Sn1-Lpc (19:0) by Phospholipase A2 (No3) | 1.32749e-08 prot_Q9BZM1 [extracellular] + pmet_PCHOLN19_HSPLA2 [cytosol] => H+ [cytosol] + R Total 2 Position [cytosol] + 1-Nonadecanoylglycerophosphocholine, Sn1-Lpc (19:0) [cytosol] | several | - | PLA2G12A | -
Formation of 1-NoNADecanoylglycerophosphocholine, Sn1-Lpc (19:0) by Phospholipase A2 (No4) | 1.32749e-08 prot_P39877 [extracellular] + pmet_PCHOLN19_HSPLA2 [cytosol] => H+ [cytosol] + R Total 2 Position [cytosol] + 1-Nonadecanoylglycerophosphocholine, Sn1-Lpc (19:0) [cytosol] | several | - | PLA2G5 | -
Formation of 1-NoNADecanoylglycerophosphocholine, Sn1-Lpc (19:0) by Phospholipase A2 (No5) | 1.32749e-08 prot_Q9BZM2 [extracellular] + pmet_PCHOLN19_HSPLA2 [cytosol] => H+ [cytosol] + R Total 2 Position [cytosol] + 1-Nonadecanoylglycerophosphocholine, Sn1-Lpc (19:0) [cytosol] | several | - | PLA2G2F | -
Formation of 1-NoNADecanoylglycerophosphocholine, Sn1-Lpc (19:0) by Phospholipase A2 (No6) | 1.32749e-08 prot_O60733 [extracellular] + pmet_PCHOLN19_HSPLA2 [cytosol] => H+ [cytosol] + R Total 2 Position [cytosol] + 1-Nonadecanoylglycerophosphocholine, Sn1-Lpc (19:0) [cytosol] | several | - | PLA2G6 | -
Formation of 1-NoNADecanoylglycerophosphocholine, Sn1-Lpc (19:0) by Phospholipase A2 (No7) | 1.32749e-08 prot_P14555 [extracellular] + pmet_PCHOLN19_HSPLA2 [cytosol] => H+ [cytosol] + R Total 2 Position [cytosol] + 1-Nonadecanoylglycerophosphocholine, Sn1-Lpc (19:0) [cytosol] | several | - | PLA2G2A | -
Formation of 1-NoNADecanoylglycerophosphocholine, Sn1-Lpc (19:0) by Phospholipase A2 (No8) | 1.32749e-08 prot_P0C869 [extracellular] + pmet_PCHOLN19_HSPLA2 [cytosol] => H+ [cytosol] + R Total 2 Position [cytosol] + 1-Nonadecanoylglycerophosphocholine, Sn1-Lpc (19:0) [cytosol] | several | - | PLA2G4B | -
Formation of 1-Eicosenoylglycerophosphocholine (Delta 11) , Sn1-Lpc (20:1) by Phospholipase A2 (No1) | 1.32749e-08 prot_Q9NZ20 [extracellular] + pmet_PCHOLN201_HSPLA2 [cytosol] => H+ [cytosol] + R Total 2 Position [cytosol] + 1-Eicosenoylglycerophosphocholine (Delta 11) ,Sn1-Lpc (20:1) [cytosol] | several | - | PLA2G3 | -
Formation of 1-Eicosenoylglycerophosphocholine (Delta 11) , Sn1-Lpc (20:1) by Phospholipase A2 (No2) | 1.32749e-08 prot_P47712 [extracellular] + pmet_PCHOLN201_HSPLA2 [cytosol] => H+ [cytosol] + R Total 2 Position [cytosol] + 1-Eicosenoylglycerophosphocholine (Delta 11) ,Sn1-Lpc (20:1) [cytosol] | several | - | PLA2G4A | -
Formation of 1-Eicosenoylglycerophosphocholine (Delta 11) , Sn1-Lpc (20:1) by Phospholipase A2 (No3) | 1.32749e-08 prot_Q9BZM1 [extracellular] + pmet_PCHOLN201_HSPLA2 [cytosol] => H+ [cytosol] + R Total 2 Position [cytosol] + 1-Eicosenoylglycerophosphocholine (Delta 11) ,Sn1-Lpc (20:1) [cytosol] | several | - | PLA2G12A | -
Formation of 1-Eicosenoylglycerophosphocholine (Delta 11) , Sn1-Lpc (20:1) by Phospholipase A2 (No4) | 1.32749e-08 prot_P39877 [extracellular] + pmet_PCHOLN201_HSPLA2 [cytosol] => H+ [cytosol] + R Total 2 Position [cytosol] + 1-Eicosenoylglycerophosphocholine (Delta 11) ,Sn1-Lpc (20:1) [cytosol] | several | - | PLA2G5 | -
Formation of 1-Eicosenoylglycerophosphocholine (Delta 11) , Sn1-Lpc (20:1) by Phospholipase A2 (No5) | 1.32749e-08 prot_Q9BZM2 [extracellular] + pmet_PCHOLN201_HSPLA2 [cytosol] => H+ [cytosol] + R Total 2 Position [cytosol] + 1-Eicosenoylglycerophosphocholine (Delta 11) ,Sn1-Lpc (20:1) [cytosol] | several | - | PLA2G2F | -
Formation of 1-Eicosenoylglycerophosphocholine (Delta 11) , Sn1-Lpc (20:1) by Phospholipase A2 (No6) | 1.32749e-08 prot_O60733 [extracellular] + pmet_PCHOLN201_HSPLA2 [cytosol] => H+ [cytosol] + R Total 2 Position [cytosol] + 1-Eicosenoylglycerophosphocholine (Delta 11) ,Sn1-Lpc (20:1) [cytosol] | several | - | PLA2G6 | -
Formation of 1-Eicosenoylglycerophosphocholine (Delta 11) , Sn1-Lpc (20:1) by Phospholipase A2 (No7) | 1.32749e-08 prot_P14555 [extracellular] + pmet_PCHOLN201_HSPLA2 [cytosol] => H+ [cytosol] + R Total 2 Position [cytosol] + 1-Eicosenoylglycerophosphocholine (Delta 11) ,Sn1-Lpc (20:1) [cytosol] | several | - | PLA2G2A | -
Formation of 1-Eicosenoylglycerophosphocholine (Delta 11) , Sn1-Lpc (20:1) by Phospholipase A2 (No8) | 1.32749e-08 prot_P0C869 [extracellular] + pmet_PCHOLN201_HSPLA2 [cytosol] => H+ [cytosol] + R Total 2 Position [cytosol] + 1-Eicosenoylglycerophosphocholine (Delta 11) ,Sn1-Lpc (20:1) [cytosol] | several | - | PLA2G4B | -

Subsystem: Transport